Pathway: Biosynthesis of amino acids - Clostridium botulinum A ATCC 19397
KEGG pathway cba01230
Organism: Clostridium botulinum A ATCC 19397 (Prokaryotes > Bacteria > Clostridia > Clostridium)
Genes are placed on KEGG's reference pathway by orthology. The organism may not use every step.
Class: Pathway map

[Histidine biosynthesis, PRPP => histidine (module M00026, complete in this genome)]
Step 1: 5-Phospho-alpha-D-ribose 1-diphosphate => 1-(5-Phospho-D-ribosyl)-ATP. 1-(5-Phospho-D-ribosyl)-ATP + Diphosphate <=> ATP + 5-Phospho-alpha-D-ribose 1-diphosphate (R01071, EC 2.4.2.17). Catalysed by ATP phosphoribosyltransferase: hisG (CLB_1586); ATP phosphoribosyltransferase regulatory subunit: hisZ (CLB_1585).
Step 2: 1-(5-Phospho-D-ribosyl)-ATP => Phosphoribosyl-AMP. 1-(5-Phospho-D-ribosyl)-ATP + H2O <=> Phosphoribosyl-AMP + Diphosphate (R04035, EC 3.6.1.31). Catalysed by phosphoribosyl-ATP pyrophosphohydrolase: hisE (CLB_1594).
Step 3: Phosphoribosyl-AMP => 5-(5-Phospho-D-ribosylaminoformimino)-1-(5-phosphoribosyl)-imidazole-4-carboxamide. Phosphoribosyl-AMP + H2O <=> 5-(5-Phospho-D-ribosylaminoformimino)-1-(5-phosphoribosyl)-imidazole-4-carboxamide (R04037, EC 3.5.4.19). Catalysed by phosphoribosyl-AMP cyclohydrolase: hisI (CLB_1593).
Step 4: 5-(5-Phospho-D-ribosylaminoformimino)-1-(5-phosphoribosyl)-imidazole-4-carboxamide <=> N-(5'-Phospho-D-1'-ribulosylformimino)-5-amino-1-(5''-phospho-D-ribosyl)-4-imidazolecarboxamide (R04640, EC 5.3.1.16). Catalysed by phosphoribosylformimino-5-aminoimidazole carboxamide ribotide isomerase: hisA (CLB_1590).
Step 5: N-(5'-Phospho-D-1'-ribulosylformimino)-5-amino-1-(5''-phospho-D-ribosyl)-4-imidazolecarboxamide => D-erythro-1-(Imidazol-4-yl)glycerol 3-phosphate. N-(5'-Phospho-D-1'-ribulosylformimino)-5-amino-1-(5''-phospho-D-ribosyl)-4-imidazolecarboxamide + L-Glutamine <=> D-erythro-1-(Imidazol-4-yl)glycerol 3-phosphate + 1-(5'-Phosphoribosyl)-5-amino-4-imidazolecarboxamide + L-Glutamate (R04558, EC 4.3.2.10). Catalysed by imidazole glycerol-phosphate synthase subunit HisF: hisF (CLB_1592); imidazole glycerol-phosphate synthase subunit HisH: hisH (CLB_1589).
Step 6: D-erythro-1-(Imidazol-4-yl)glycerol 3-phosphate => 3-(Imidazol-4-yl)-2-oxopropyl phosphate. D-erythro-1-(Imidazol-4-yl)glycerol 3-phosphate <=> 3-(Imidazol-4-yl)-2-oxopropyl phosphate + H2O (R03457, EC 4.2.1.19). Catalysed by imidazoleglycerol-phosphate dehydratase: hisB (CLB_1588).
Step 7: 3-(Imidazol-4-yl)-2-oxopropyl phosphate => L-Histidinol phosphate. L-Histidinol phosphate + 2-Oxoglutarate <=> 3-(Imidazol-4-yl)-2-oxopropyl phosphate + L-Glutamate (R03243, EC 2.6.1.9). Catalysed by histidinol-phosphate aminotransferase: hisC (CLB_1591).
Step 8: L-Histidinol phosphate => L-Histidinol. L-Histidinol phosphate + H2O <=> L-Histidinol + Orthophosphate (R03013, EC 3.1.3.15). Catalysed by histidinol-phosphatase (PHP family): hisJ (CLB_2512).
Step 9: L-Histidinol => L-Histidinal. L-Histidinol + NAD+ <=> L-Histidinal + NADH + H+ (R03012, EC 1.1.1.23). Catalysed by histidinol dehydrogenase: hisD (CLB_1587).
Step 10: L-Histidinal => L-Histidine. L-Histidinal + H2O + NAD+ <=> L-Histidine + NADH + H+ (R01163, EC 1.1.1.23). Catalysed by histidinol dehydrogenase: hisD.

[Glycolysis, core module involving three-carbon compounds (module M00002, complete in this genome)]
Step 1: Glycerone phosphate <=> D-Glyceraldehyde 3-phosphate. D-Glyceraldehyde 3-phosphate <=> Glycerone phosphate (R01015, EC 5.3.1.1). Catalysed by triosephosphate isomerase (TIM): tpiA (CLB_0269).
Step 2: D-Glyceraldehyde 3-phosphate <=> 3-Phospho-D-glyceroyl phosphate. D-Glyceraldehyde 3-phosphate + Orthophosphate + NAD+ <=> 3-Phospho-D-glyceroyl phosphate + NADH + H+ (R01061, EC 1.2.1.12, 1.2.1.59). Catalysed by glyceraldehyde 3-phosphate dehydrogenase (phosphorylating): gap-1 (CLB_0267); glyceraldehyde-3-phosphate dehydrogenase (NAD(P)+) (phosphorylating): gap-2 (CLB_1135). Alternatively: D-Glyceraldehyde 3-phosphate + Orthophosphate + NADP+ <=> 3-Phospho-D-glyceroyl phosphate + NADPH + H+ (R01063, EC 1.2.1.59). Catalysed by glyceraldehyde-3-phosphate dehydrogenase (NAD(P)+) (phosphorylating): gap-2.
Step 3: 3-Phospho-D-glyceroyl phosphate <=> 3-Phospho-D-glycerate. ATP + 3-Phospho-D-glycerate <=> ADP + 3-Phospho-D-glyceroyl phosphate (R01512, EC 2.7.2.3). Catalysed by phosphoglycerate kinase: pgk (CLB_0268).
Step 4: 3-Phospho-D-glycerate <=> 2-Phospho-D-glycerate. 2-Phospho-D-glycerate <=> 3-Phospho-D-glycerate (R01518, EC 5.4.2.12). Catalysed by 2,3-bisphosphoglycerate-independent phosphoglycerate mutase: gpmI (CLB_0270).
Step 5: 2-Phospho-D-glycerate <=> Phosphoenolpyruvate. 2-Phospho-D-glycerate <=> Phosphoenolpyruvate + H2O (R00658, EC 4.2.1.11). Catalysed by enolase 1/2/3: eno (CLB_0271).
Step 6: Phosphoenolpyruvate => Pyruvate. ATP + Pyruvate <=> ADP + Phosphoenolpyruvate (R00200, EC 2.7.1.40). Catalysed by pyruvate kinase: pykA (CLB_3428).

[Threonine biosynthesis, aspartate => homoserine => threonine (module M00018, complete in this genome)]
Step 1: L-Aspartate => 4-Phospho-L-aspartate. ATP + L-Aspartate <=> ADP + 4-Phospho-L-aspartate (R00480, EC 2.7.2.4). Catalysed by aspartate kinase: CLB_1657, dapG (CLB_2273), lysC (CLB_3395).
Step 2: 4-Phospho-L-aspartate => L-Aspartate 4-semialdehyde. L-Aspartate 4-semialdehyde + Orthophosphate + NADP+ <=> 4-Phospho-L-aspartate + NADPH + H+ (R02291, EC 1.2.1.11). Catalysed by aspartate-semialdehyde dehydrogenase: asd (CLB_3186).
Step 3: L-Aspartate 4-semialdehyde => L-Homoserine. L-Homoserine + NAD+ <=> L-Aspartate 4-semialdehyde + NADH + H+ (R01773, EC 1.1.1.3). Catalysed by homoserine dehydrogenase: hom-1 (CLB_1658), hom-2 (CLB_1812). Alternatively: L-Homoserine + NADP+ <=> L-Aspartate 4-semialdehyde + NADPH + H+ (R01775, EC 1.1.1.3). Catalysed by homoserine dehydrogenase: hom-1, hom-2.
Step 4: L-Homoserine => O-Phospho-L-homoserine. ATP + L-Homoserine <=> ADP + O-Phospho-L-homoserine (R01771, EC 2.7.1.39). Catalysed by homoserine kinase: thrB (CLB_1656).
Step 5: O-Phospho-L-homoserine => L-Threonine. O-Phospho-L-homoserine + H2O <=> L-Threonine + Orthophosphate (R01466, EC 4.2.3.1). Catalysed by threonine synthase: thrC (CLB_1655).

[Pentose phosphate pathway, non-oxidative phase, fructose-6P => ribose-5P (module M00007, complete in this genome)]
Step 1: D-Fructose 6-phosphate + D-Glyceraldehyde 3-phosphate <=> D-Erythrose 4-phosphate + D-Xylulose 5-phosphate (R01067, EC 2.2.1.1). Catalysed by transketolase: CLB_3450, CLB_3451.
Step 2: D-Erythrose 4-phosphate + D-Fructose 6-phosphate <=> Sedoheptulose 7-phosphate + D-Glyceraldehyde 3-phosphate. Sedoheptulose 7-phosphate + D-Glyceraldehyde 3-phosphate <=> D-Erythrose 4-phosphate + D-Fructose 6-phosphate (R08575, EC 2.2.1.2). Catalysed by transaldolase: CLB_1321, CLB_2092.
Step 3: Sedoheptulose 7-phosphate + D-Glyceraldehyde 3-phosphate <=> D-Ribose 5-phosphate + D-Xylulose 5-phosphate (R01641, EC 2.2.1.1). Catalysed by transketolase: CLB_3450, CLB_3451.
Step 4: D-Xylulose 5-phosphate <=> D-Ribulose 5-phosphate. D-Ribulose 5-phosphate <=> D-Xylulose 5-phosphate (R01529, EC 5.1.3.1). Catalysed by ribulose-phosphate 3-epimerase: rpe (CLB_2375).
Step 5: D-Ribulose 5-phosphate <=> D-Ribose 5-phosphate. D-Ribose 5-phosphate <=> D-Ribulose 5-phosphate (R01056, EC 5.3.1.6). Catalysed by ribose 5-phosphate isomerase B: rpiB (CLB_0180).

[Citrate cycle, first carbon oxidation, oxaloacetate => 2-oxoglutarate (module M00010, complete in this genome)]
Step 1: Oxaloacetate + Acetyl-CoA => Citrate. Citrate + CoA <=> Acetyl-CoA + H2O + Oxaloacetate (R00351, EC 2.3.3.3). Catalysed by citrate (Re)-synthase: CLB_0450.
Step 2: Citrate => Isocitrate. Citrate <=> cis-Aconitate + H2O (R01325, EC 4.2.1.3). Catalysed by aconitate hydratase A / 2-methylisocitrate dehydratase: CLB_0451. Then: Isocitrate <=> cis-Aconitate + H2O (R01900, EC 4.2.1.3). Catalysed by aconitate hydratase A / 2-methylisocitrate dehydratase: CLB_0451. Alternatively: Citrate <=> Isocitrate (R01324, EC 4.2.1.3). Catalysed by aconitate hydratase A / 2-methylisocitrate dehydratase: CLB_0451.
Step 3: Isocitrate => 2-Oxoglutarate. Isocitrate + NAD+ <=> 2-Oxoglutarate + CO2 + NADH + H+ (R00709, EC 1.1.1.41). Catalysed by isocitrate dehydrogenase (NAD+): CLB_0452.

[Arginine biosynthesis, ornithine => arginine (module M00844, complete in this genome)]
Step 1: Carbamoyl phosphate + L-Ornithine => L-Citrulline. Carbamoyl phosphate + L-Ornithine <=> Orthophosphate + L-Citrulline (R01398, EC 2.1.3.3). Catalysed by ornithine carbamoyltransferase: argF (CLB_2534).
Step 2: L-Citrulline + L-Aspartate => N-(L-Arginino)succinate. ATP + L-Citrulline + L-Aspartate <=> AMP + Diphosphate + N-(L-Arginino)succinate (R01954, EC 6.3.4.5). Catalysed by argininosuccinate synthase: argG (CLB_2612).
Step 3: N-(L-Arginino)succinate => L-Arginine + Fumarate. N-(L-Arginino)succinate <=> Fumarate + L-Arginine (R01086, EC 4.3.2.1). Catalysed by argininosuccinate lyase: argH (CLB_2611).

[Cysteine biosynthesis, serine => cysteine (module M00021, complete in this genome)]
Step 1: L-Serine => O-Acetyl-L-serine. L-Serine + Acetyl-CoA <=> O-Acetyl-L-serine + CoA (R00586, EC 2.3.1.30). Catalysed by serine O-acetyltransferase: cysE (CLB_0247).
Step 2: O-Acetyl-L-serine + Hydrogen sulfide => L-Cysteine. O-Acetyl-L-serine + Hydrogen sulfide <=> L-Cysteine + Acetate (R00897, EC 2.5.1.47). Catalysed by cysteine synthase: cysK-1 (CLB_0246), CLB_0765, cysK-2 (CLB_1210).

[Lysine biosynthesis, succinyl-DAP pathway, aspartate => lysine (module M00016, partly present)]
Step 1: L-Aspartate => 4-Phospho-L-aspartate. Reaction R00480 (CLB_1657, dapG, lysC), as in step 1 of module M00018.
Step 2: 4-Phospho-L-aspartate => L-Aspartate 4-semialdehyde. Reaction R02291 (asd), as in step 2 of module M00018.
Step 3: L-Aspartate 4-semialdehyde => (2S,4S)-4-Hydroxy-2,3,4,5-tetrahydrodipicolinate. L-Aspartate 4-semialdehyde + Pyruvate <=> (2S,4S)-4-Hydroxy-2,3,4,5-tetrahydrodipicolinate + H2O (R10147, EC 4.3.3.7). Catalysed by 4-hydroxy-tetrahydrodipicolinate synthase: dapA (CLB_3187).
Step 4: (2S,4S)-4-Hydroxy-2,3,4,5-tetrahydrodipicolinate => 2,3,4,5-Tetrahydrodipicolinate. 2,3,4,5-Tetrahydrodipicolinate + NAD+ + H2O <=> (2S,4S)-4-Hydroxy-2,3,4,5-tetrahydrodipicolinate + NADH + H+ (R04198, EC 1.17.1.8). Catalysed by 4-hydroxy-tetrahydrodipicolinate reductase: dapB_1 (CLB_0833), dapB_2 (CLB_3188). Alternatively: 2,3,4,5-Tetrahydrodipicolinate + NADP+ + H2O <=> (2S,4S)-4-Hydroxy-2,3,4,5-tetrahydrodipicolinate + NADPH + H+ (R04199, EC 1.17.1.8). Catalysed by 4-hydroxy-tetrahydrodipicolinate reductase: dapB_1, dapB_2.
Step 5: 2,3,4,5-Tetrahydrodipicolinate => N-Succinyl-2-L-amino-6-oxoheptanedioate. Succinyl-CoA + 2,3,4,5-Tetrahydrodipicolinate + H2O <=> CoA + N-Succinyl-2-L-amino-6-oxoheptanedioate (R04365, EC 2.3.1.117). Catalysed by 2,3,4,5-tetrahydropyridine-2,6-dicarboxylate N-succinyltransferase: CLB_3191.
Step 6: N-Succinyl-2-L-amino-6-oxoheptanedioate => N-Succinyl-LL-2,6-diaminoheptanedioate. Reaction R04475. No gene is listed for this step.
Step 7: N-Succinyl-LL-2,6-diaminoheptanedioate => LL-2,6-Diaminoheptanedioate. N-Succinyl-LL-2,6-diaminoheptanedioate + H2O <=> Succinate + LL-2,6-Diaminoheptanedioate (R02734, EC 3.5.1.18). Catalysed by succinyl-diaminopimelate desuccinylase: CLB_3401.
Step 8: LL-2,6-Diaminoheptanedioate <=> meso-2,6-Diaminoheptanedioate (R02735, EC 5.1.1.7). Catalysed by diaminopimelate epimerase: dapF (CLB_1849).
Step 9: meso-2,6-Diaminoheptanedioate => L-Lysine. meso-2,6-Diaminoheptanedioate <=> L-Lysine + CO2 (R00451, EC 4.1.1.20). Catalysed by diaminopimelate decarboxylase: lysA (CLB_3394).

[Methionine biosynthesis, aspartate => homoserine => methionine (module M00017, partly present)]
Step 1: L-Aspartate => 4-Phospho-L-aspartate. Reaction R00480 (CLB_1657, dapG, lysC), as in step 1 of module M00018.
Step 2: 4-Phospho-L-aspartate => L-Aspartate 4-semialdehyde. Reaction R02291 (asd), as in step 2 of module M00018.
Step 3: L-Aspartate 4-semialdehyde => L-Homoserine. Reaction R01773 (hom-1, hom-2), as in step 3 of module M00018. Alternatively: Reaction R01775 (hom-1, hom-2), as in step 3 of module M00018.
Step 4: L-Homoserine => O-Succinyl-L-homoserine. Succinyl-CoA + L-Homoserine <=> CoA + O-Succinyl-L-homoserine (R01777, EC 2.3.1.46). Catalysed by homoserine O-succinyltransferase/O-acetyltransferase: metA (CLB_1811).
Step 5: O-Succinyl-L-homoserine => L-Cystathionine. Reaction R03260. No gene is listed for this step.
Step 6: From the product of step 3: L-Homoserine => O-Phospho-L-homoserine. Reaction R01771 (thrB), as in step 4 of module M00018.
Step 7: O-Phospho-L-homoserine => L-Cystathionine. Reaction R13363. No gene is listed for this step.
Step 8: L-Cystathionine => L-Homocysteine. L-Cystathionine + H2O <=> L-Homocysteine + Ammonia + Pyruvate (R01286, EC 4.4.1.13). Catalysed by cysteine-S-conjugate beta-lyase: metC (CLB_0767); cysteine-S-conjugate beta-lyase: CLB_1425, CLB_1902.
Step 9: L-Homocysteine => L-Methionine. 5-Methyltetrahydrofolate + L-Homocysteine <=> Tetrahydrofolate + L-Methionine (R00946, EC 2.1.1.13). Catalysed by 5-methyltetrahydrofolate--homocysteine methyltransferase: CLB_1641.

[Shikimate pathway, phosphoenolpyruvate + erythrose-4P => chorismate (module M00022, partly present)]
Step 1: Phosphoenolpyruvate + D-Erythrose 4-phosphate => 2-Dehydro-3-deoxy-D-arabino-heptonate 7-phosphate. Phosphoenolpyruvate + D-Erythrose 4-phosphate + H2O <=> 2-Dehydro-3-deoxy-D-arabino-heptonate 7-phosphate + Orthophosphate (R01826, EC 2.5.1.54). Catalysed by 3-deoxy-7-phosphoheptulonate synthase: aroF (CLB_1497).
Step 2: 2-Dehydro-3-deoxy-D-arabino-heptonate 7-phosphate => 3-Dehydroquinate. 2-Dehydro-3-deoxy-D-arabino-heptonate 7-phosphate <=> 3-Dehydroquinate + Orthophosphate (R03083, EC 4.2.3.4). Catalysed by 3-dehydroquinate synthase: aroB (CLB_1495), CLB_2084.
Step 3: 3-Dehydroquinate => 3-Dehydroshikimate. 3-Dehydroquinate <=> 3-Dehydroshikimate + H2O (R03084, EC 4.2.1.10). Catalysed by 3-dehydroquinate dehydratase II: aroQ (CLB_1835).
Step 4: 3-Dehydroshikimate => Shikimate. Reaction R02413. No gene is listed for this step.
Step 5: Shikimate => Shikimate 3-phosphate. ATP + Shikimate <=> ADP + Shikimate 3-phosphate (R02412, EC 2.7.1.71). Catalysed by shikimate kinase: aroK (CLB_1836).
Step 6: Shikimate 3-phosphate => 5-O-(1-Carboxyvinyl)-3-phosphoshikimate. Phosphoenolpyruvate + Shikimate 3-phosphate <=> Orthophosphate + 5-O-(1-Carboxyvinyl)-3-phosphoshikimate (R03460, EC 2.5.1.19). Catalysed by 3-phosphoshikimate 1-carboxyvinyltransferase: aroA (CLB_1498).
Step 7: 5-O-(1-Carboxyvinyl)-3-phosphoshikimate => Chorismate. 5-O-(1-Carboxyvinyl)-3-phosphoshikimate <=> Chorismate + Orthophosphate (R01714, EC 4.2.3.5). Catalysed by chorismate synthase: aroC (CLB_3040).

[Isoleucine biosynthesis, threonine => 2-oxobutanoate => isoleucine (module M00570, partly present)]
Step 1: L-Threonine => 2-Oxobutanoate. L-Threonine <=> 2-Oxobutanoate + Ammonia (R00996, EC 4.3.1.19). Catalysed by threonine dehydratase: ilvA (CLB_3562).
Step 2: 2-Oxobutanoate => (S)-2-Aceto-2-hydroxybutanoate. Reaction R08648. No gene is listed for this step.
Step 3: (S)-2-Aceto-2-hydroxybutanoate => (R)-3-Hydroxy-3-methyl-2-oxopentanoate. Reaction R05069. No gene is listed for this step.
Step 4: (R)-3-Hydroxy-3-methyl-2-oxopentanoate => (R)-2,3-Dihydroxy-3-methylpentanoate. Reaction R05068. No gene is listed for this step.
Step 5: (R)-2,3-Dihydroxy-3-methylpentanoate => (S)-3-Methyl-2-oxopentanoic acid. (R)-2,3-Dihydroxy-3-methylpentanoate <=> (S)-3-Methyl-2-oxopentanoic acid + H2O (R05070, EC 4.2.1.9). Catalysed by dihydroxy-acid dehydratase: ilvD (CLB_0335).
Step 6: (S)-3-Methyl-2-oxopentanoic acid <=> L-Isoleucine. L-Isoleucine + 2-Oxoglutarate <=> (S)-3-Methyl-2-oxopentanoic acid + L-Glutamate (R02199, EC 2.6.1.42). Catalysed by branched-chain amino acid aminotransferase: CLB_2697.

[Cysteine biosynthesis, methionine => cysteine (module M00609, partly present)]
Step 1: L-Methionine => S-Adenosyl-L-methionine. Orthophosphate + Diphosphate + S-Adenosyl-L-methionine <=> ATP + L-Methionine + H2O (R00177, EC 2.5.1.6). Catalysed by S-adenosylmethionine synthetase: metK (CLB_0208).
Step 2: S-Adenosyl-L-methionine => S-Adenosyl-L-homocysteine. Reaction R10404. No gene is listed for this step.
Step 3: S-Adenosyl-L-homocysteine => S-Ribosyl-L-homocysteine. S-Adenosyl-L-homocysteine + H2O <=> S-Ribosyl-L-homocysteine + Adenine (R00194, EC 3.2.2.9). Catalysed by adenosylhomocysteine nucleosidase: mtnN (CLB_1496).
Step 4: S-Ribosyl-L-homocysteine => L-Homocysteine. S-Ribosyl-L-homocysteine <=> (S)-4,5-Dihydroxypentane-2,3-dione + L-Homocysteine (R01291, EC 4.4.1.21). Catalysed by S-ribosylhomocysteine lyase: luxS (CLB_0766).
Step 5: L-Homocysteine => L-Cystathionine. Reaction R10305. No gene is listed for this step.
Step 6: L-Cystathionine => L-Cysteine. Reaction R01001. No gene is listed for this step.

[Formaldehyde assimilation, ribulose monophosphate pathway (module M00345, partly present)]
Step 1: D-Ribulose 5-phosphate + Formaldehyde <=> D-arabino-Hex-3-ulose 6-phosphate. Reaction R05338. No gene is listed for this step.
Step 2: D-arabino-Hex-3-ulose 6-phosphate <=> D-Fructose 6-phosphate. Reaction R05339. No gene is listed for this step.
Step 3: D-Fructose 6-phosphate <=> D-Fructose 1,6-bisphosphate. ATP + D-Fructose 6-phosphate <=> ADP + D-Fructose 1,6-bisphosphate (R00756, EC 2.7.1.11). Catalysed by 6-phosphofructokinase 1: pfkA (CLB_3429).
Step 4: D-Fructose 1,6-bisphosphate <=> D-Glyceraldehyde 3-phosphate. D-Fructose 1,6-bisphosphate <=> Glycerone phosphate + D-Glyceraldehyde 3-phosphate (R01068, EC 4.1.2.13). Catalysed by fructose-bisphosphate aldolase, class II: fba (CLB_0234).

[Further reactions]
* (R)-2,3-Dihydroxy-3-methylbutanoate => 3-Methyl-2-oxobutanoic acid. (R)-2,3-Dihydroxy-3-methylbutanoate <=> 3-Methyl-2-oxobutanoic acid + H2O (R04441, EC 4.2.1.9). Catalysed by dihydroxy-acid dehydratase: ilvD.
* 3-Methyl-2-oxobutanoic acid <=> L-Valine. L-Valine + 2-Oxoglutarate <=> 3-Methyl-2-oxobutanoic acid + L-Glutamate (R01214, EC 2.6.1.42). Catalysed by branched-chain amino acid aminotransferase: CLB_2697.
* (S)-1-Pyrroline-5-carboxylate => L-Proline. L-Proline + NADP+ <=> (S)-1-Pyrroline-5-carboxylate + NADPH + H+ (R01251, EC 1.5.1.2). Catalysed by pyrroline-5-carboxylate reductase: proC (CLB_3218).
* 3-Phospho-D-glycerate <=> 3-Phosphonooxypyruvate. 3-Phospho-D-glycerate + NAD+ <=> 3-Phosphonooxypyruvate + NADH + H+ (R01513, EC 1.1.1.95). Catalysed by D-3-phosphoglycerate dehydrogenase / 2-oxoglutarate reductase: serA (CLB_1164).
* Chorismate <=> Prephenate (R01715, EC 5.4.99.5). Catalysed by chorismate mutase: aroH (CLB_1744); chorismate mutase: pheB (CLB_3034).
* Phenylpyruvate => L-Phenylalanine. L-Phenylalanine + 2-Oxoglutarate <=> Phenylpyruvate + L-Glutamate (R00694, EC 2.6.1.1, 2.6.1.9). Catalysed by aspartate aminotransferase: aspB_1 (CLB_1739), aspB (CLB_2262); histidinol-phosphate aminotransferase: hisC; aspartate aminotransferase: CLB_1054.
* 3-(4-Hydroxyphenyl)pyruvate => L-Tyrosine. L-Tyrosine + 2-Oxoglutarate <=> 3-(4-Hydroxyphenyl)pyruvate + L-Glutamate (R00734, EC 2.6.1.1, 2.6.1.9). Catalysed by aspartate aminotransferase: aspB_1, aspB; histidinol-phosphate aminotransferase: hisC; aspartate aminotransferase: CLB_1054.
* D-Ribose 5-phosphate => 5-Phospho-alpha-D-ribose 1-diphosphate. ATP + D-Ribose 5-phosphate <=> AMP + 5-Phospho-alpha-D-ribose 1-diphosphate (R01049, EC 2.7.6.1). Catalysed by ribose-phosphate pyrophosphokinase: prs (CLB_3625).
* Pyruvate => Oxaloacetate. ATP + Pyruvate + HCO3- <=> ADP + Orthophosphate + Oxaloacetate (R00344, EC 6.4.1.1). Catalysed by pyruvate carboxylase: pyc (CLB_3368).
* L-Aspartate <=> Oxaloacetate. L-Aspartate + 2-Oxoglutarate <=> Oxaloacetate + L-Glutamate (R00355, EC 2.6.1.1). Catalysed by aspartate aminotransferase: aspB_1, aspB; aspartate aminotransferase: CLB_1054.
* L-Aspartate => L-Alanine. L-Aspartate <=> L-Alanine + CO2 (R00397, EC 4.1.1.12). Catalysed by aspartate 4-decarboxylase: asdA (CLB_1197).
* L-Aspartate => L-Asparagine. ATP + L-Aspartate + Ammonia <=> AMP + Diphosphate + L-Asparagine (R00483, EC 6.3.1.1). Catalysed by aspartate--ammonia ligase: asnA (CLB_1526).
* L-Aspartate => L-Asparagine. ATP + L-Aspartate + L-Glutamine + H2O <=> AMP + Diphosphate + L-Asparagine + L-Glutamate (R00578, EC 6.3.5.4). Catalysed by asparagine synthase (glutamine-hydrolysing): CLB_2647.
* L-Glutamate => L-Glutamine. ATP + L-Glutamate + Ammonia <=> ADP + Orthophosphate + L-Glutamine (R00253, EC 6.3.1.2). Catalysed by glutamine synthetase: CLB_3645.
* L-Glutamine => L-Glutamate. 2 L-Glutamate + NADP+ <=> L-Glutamine + 2-Oxoglutarate + NADPH + H+ (R00114, EC 1.4.1.13). Catalysed by glutamate synthase (NADPH) small chain: gltA-1 (CLB_1662), gltA-2 (CLB_3360).
* L-Threonine <=> Glycine. L-Threonine <=> Glycine + Acetaldehyde (R00751, EC 4.1.2.48). Catalysed by threonine aldolase: CLB_2173.
* Glycine <=> L-Serine. 5,10-Methylenetetrahydrofolate + Glycine + H2O <=> Tetrahydrofolate + L-Serine (R00945, EC 2.1.2.1). Catalysed by glycine hydroxymethyltransferase: glyA (CLB_2536).
* L-Serine => Pyruvate. L-Serine <=> Pyruvate + Ammonia (R00220, EC 4.3.1.17, 4.3.1.19). Catalysed by L-serine dehydratase: sdhB (CLB_1243), sdhA (CLB_1244); threonine dehydratase: ilvA.
* (S)-1-Pyrroline-5-carboxylate => L-Proline. L-Proline + NAD+ <=> (S)-1-Pyrroline-5-carboxylate + NADH + H+ (R01248, EC 1.5.1.2). Catalysed by pyrroline-5-carboxylate reductase: proC.
* O-Phospho-L-serine => L-Cysteine. O-Phospho-L-serine + Hydrogen sulfide <=> L-Cysteine + Orthophosphate (R07274, EC 2.5.1.47). Catalysed by cysteine synthase: cysK-1, CLB_0765, cysK-2.
* L-Histidinol => L-Histidine. L-Histidinol + 2 NAD+ + H2O <=> L-Histidine + 2 NADH + 2 H+ (R01158, EC 1.1.1.23). Catalysed by histidinol dehydrogenase: hisD.
* L-Leucine <=> 4-Methyl-2-oxopentanoate. L-Leucine + 2-Oxoglutarate <=> 4-Methyl-2-oxopentanoate + L-Glutamate (R01090, EC 2.6.1.42). Catalysed by branched-chain amino acid aminotransferase: CLB_2697.

[Modules complete in this genome]
* Cysteine biosynthesis, serine => cysteine (M00021)
* Histidine biosynthesis, PRPP => histidine (M00026)
* Citrate cycle, first carbon oxidation, oxaloacetate => 2-oxoglutarate (M00010)
* Glycolysis, core module involving three-carbon compounds (M00002)
* PRPP biosynthesis, ribose-5P => PRPP (M00005)
* Pentose phosphate pathway, non-oxidative phase, fructose-6P => ribose-5P (M00007)
* Threonine biosynthesis, aspartate => homoserine => threonine (M00018)
* Arginine biosynthesis, ornithine => arginine (M00844)
